One subsystem of DBVPG1788 (cdanielmachado/yeast_36_strains), a genome-scale metabolic model of Saccharomyces cerevisiae S288C: 12 reactions and 17 genes.
The model file names no subsystems; reactions are grouped by the subsystem or pathway that their identifiers have in BiGG, VMH, KEGG or MetaCyc, so a group may be only a fragment of its pathway.

1. Glucose 6-phosphate dehydrogenase, EC 1.1.1.363, 1.1.1.49
   D-Glucose 6-phosphate + NADP+ => 6-phospho-D-glucono-1,5-lactone + H+ + NADPH  (cytosol)
   Genes: ZWF1

2. 6-phosphogluconolactonase, EC 3.1.1.31
   6-phospho-D-glucono-1,5-lactone + H2O => 6-Phospho-D-gluconate + H+  (cytosol)
   Genes: SOL4 or SOL1 or SOL3 or SOL2

3. Phosphogluconate dehydrogenase, EC 1.1.1.351, 1.1.1.44
   6-Phospho-D-gluconate + NADP+ => CO2 + NADPH + D-Ribulose 5-phosphate  (cytosol)
   Genes: GND2 or GND1

4. Ribulose 5-phosphate 3-epimerase, EC 5.1.3.1
   D-Ribulose 5-phosphate <=> D-Xylulose 5-phosphate  (cytosol)
   Genes: RPE1

5. Transketolase, EC 2.2.1.1
   Alpha-D-Ribose 5-phosphate + D-Xylulose 5-phosphate <=> Glyceraldehyde 3-phosphate + Sedoheptulose 7-phosphate  (cytosol)
   Genes: TKL2 or TKL1

6. Transaldolase, EC 2.2.1.2
   Glyceraldehyde 3-phosphate + Sedoheptulose 7-phosphate <=> D-Erythrose 4-phosphate + D-Fructose 6-phosphate  (cytosol)
   Genes: TAL1 or NQM1

7. Sedoheptulose 1,7-bisphosphate D-glyceraldehyde-3-phosphate-lyase, EC 4.1.2, 4.1.2.13
   Sedoheptulose 1,7-bisphosphate <=> Dihydroxyacetone phosphate + D-Erythrose 4-phosphate  (cytosol)
   Genes: FBA1

8. Transketolase, EC 2.2.1.1
   D-Erythrose 4-phosphate + D-Xylulose 5-phosphate <=> D-Fructose 6-phosphate + Glyceraldehyde 3-phosphate  (cytosol)
   Genes: TKL1 or TKL2

9. Phosphofructokinase (s7p), EC 2.7.1, 2.7.1.11
   ATP + Sedoheptulose 7-phosphate => ADP + H+ + Sedoheptulose 1,7-bisphosphate  (cytosol)
   Genes: PFK1 and PFK2

10. Ribose-5-phosphate isomerase, EC 5.3.1.6
   Alpha-D-Ribose 5-phosphate <=> D-Ribulose 5-phosphate  (cytosol)
   Genes: RKI1

11. Glucose 6 phosphate dehydrogenase  endoplasmic reticulum, EC 1.1.1.363, 1.1.1.49
   D-Glucose 6-phosphate + NADP+ => 6-phospho-D-glucono-1,5-lactone + H+ + NADPH  (endoplasmic reticulum)

12. Glucose 6 phosphate isomerase, EC 5.1.3.15, 5.3.1.9
   D-Glucose 6-phosphate <=> Beta D glucose 6 phosphate  (cytosol)
   Genes: PGI1

Genes: FBA1, ZWF1, PGI1, GND2, GND1, PFK1, PFK2, SOL4, SOL1, SOL3, SOL2, RPE1, RKI1, TAL1, NQM1, TKL2, TKL1

Subsystem: Pentose phosphate pathway